Pathway: Metabolic pathways - Alteromonas sp. OM2203 (part 5 of 5)
KEGG pathway altz01100
Organism: Alteromonas sp. OM2203 (Prokaryotes > Bacteria > other Gammaproteobacteria > Alteromonas)
Genes are placed on KEGG's reference pathway by orthology. The organism may not use every step.
Only part of this genome's gene assignments is listed here.

[Further reactions]
  Heme <=> Heme O. Heme + H2O + trans,trans-Farnesyl diphosphate <=> Heme O + Diphosphate (R07411, EC 2.5.1.141). Catalysed by heme o synthase: cyoE (ACM0P2_19015), cyoE (ACM0P2_19510).
  Hydroxyproline <=> L-1-Pyrroline-3-hydroxy-5-carboxylate. Hydroxyproline + NAD+ <=> L-1-Pyrroline-3-hydroxy-5-carboxylate + NADH + H+ (R03291, EC 1.5.1.2). Catalysed by pyrroline-5-carboxylate reductase: proC.
  Hydroxyproline <=> L-1-Pyrroline-3-hydroxy-5-carboxylate. Hydroxyproline + NADP+ <=> L-1-Pyrroline-3-hydroxy-5-carboxylate + NADPH + H+ (R03293, EC 1.5.1.2). Catalysed by pyrroline-5-carboxylate reductase: proC.
  alpha-D-Ribose 1-phosphate <=> D-Ribose 5-phosphate (R01057, EC 5.4.2.2). Catalysed by phosphoglucomutase: pgm.
  UMP <=> UTP. UTP + H2O <=> UMP + Diphosphate (R00662, EC 3.6.1.9). Catalysed by nucleoside triphosphate diphosphatase: mazG.
  UMP <=> Uracil. UMP + Diphosphate <=> Uracil + 5-Phospho-alpha-D-ribose 1-diphosphate (R00966, EC 2.4.2.9). Catalysed by uracil phosphoribosyltransferase: upp (ACM0P2_14170).
  UMP <=> Uridine. UTP + Uridine <=> UDP + UMP (R00967). Catalysed by uridine kinase: udk.
  UMP <=> Uridine. GTP + Uridine <=> GDP + UMP (R00968, EC 2.7.1.48). Catalysed by uridine kinase: udk.
  UMP <=> Uridine. ITP + Uridine <=> IDP + UMP (R00970). Catalysed by uridine kinase: udk.
  UMP <=> Uridine. dGTP + Uridine <=> dGDP + UMP (R01880). Catalysed by uridine kinase: udk.
  UMP <=> Uridine. dTTP + Uridine <=> dTDP + UMP (R02097). Catalysed by uridine kinase: udk.
  UMP <=> Uridine. dCTP + Uridine <=> dCDP + UMP (R02327). Catalysed by uridine kinase: udk.
  UMP <=> Uridine. dUTP + Uridine <=> dUDP + UMP (R02332). Catalysed by uridine kinase: udk.
  UMP <=> Uracil. UMP + H2O <=> Uracil + D-Ribose 5-phosphate (R12955, EC 3.2.2.10). Catalysed by pyrimidine/purine-5'-nucleotide nucleosidase: ppnN.
  Thiamin diphosphate <=> Thiamin monophosphate. Thiamin diphosphate + H2O <=> Thiamin monophosphate + Orthophosphate (R00615, EC 3.6.1.-). Catalysed by ribosome biogenesis GTPase / thiamine phosphate phosphatase: rsgA.
  Inositol 1-phosphate <=> myo-Inositol. Inositol 1-phosphate + H2O <=> myo-Inositol + Orthophosphate (R01185, EC 3.1.3.25). Catalysed by myo-inositol-1(or 4)-monophosphatase: suhB.
  Menaquinone <=> Menaquinol. Menaquinone + H+ + NADH <=> Menaquinol + NAD+ (R02964, EC 1.6.5.2). Catalysed by NAD(P)H dehydrogenase (quinone): wrbA (ACM0P2_11025).
  Links Ubiquinol and Ubiquinone. 2 Ubiquinol + Oxygen + 4 H+ <=> 2 Ubiquinone + 2 H2O + 4 H+ (R11325, EC 7.1.1.7). Catalysed by cytochrome bd ubiquinol oxidase subunit I: ACM0P2_00480.
  Links Ubiquinol and Ubiquinone. 2 Ubiquinol + Oxygen + 8 H+ <=> 2 Ubiquinone + 2 H2O + 8 H+ (R11335, EC 7.1.1.3). Catalysed by cytochrome o ubiquinol oxidase subunit I: cyoB (ACM0P2_19030).
  UDP-N-acetylmuramoyl-L-alanyl-D-glutamyl-6-carboxy-L-lysyl-D-alanyl-D-alanine <=> Undecaprenyl-diphospho-N-acetylmuramoyl-L-alanyl-D-glutamyl-meso-2,6-diaminopimeloyl-D-alanyl-D-alanine. UDP-N-acetylmuramoyl-L-alanyl-D-glutamyl-6-carboxy-L-lysyl-D-alanyl-D-alanine + di-trans,poly-cis-Undecaprenyl phosphate <=> UMP + Undecaprenyl-diphospho-N-acetylmuramoyl-L-alanyl-D-glutamyl-meso-2,6-diaminopimeloyl-D-alanyl-D-alanine (R05630, EC 2.7.8.13). Catalysed by phospho-N-acetylmuramoyl-pentapeptide-transferase: mraY (ACM0P2_14855).
  Undecaprenyl-diphospho-N-acetylmuramoyl-L-alanyl-D-glutamyl-meso-2,6-diaminopimeloyl-D-alanyl-D-alanine <=> Undecaprenyl-diphospho-N-acetylmuramoyl-(N-acetylglucosamine)-L-alanyl-D-glutamyl-meso-2,6-diaminopimeloyl-D-alanyl-D-alanine. Undecaprenyl-diphospho-N-acetylmuramoyl-L-alanyl-D-glutamyl-meso-2,6-diaminopimeloyl-D-alanyl-D-alanine + UDP-N-acetyl-alpha-D-glucosamine <=> Undecaprenyl-diphospho-N-acetylmuramoyl-(N-acetylglucosamine)-L-alanyl-D-glutamyl-meso-2,6-diaminopimeloyl-D-alanyl-D-alanine + UDP (R05032, EC 2.4.1.227). Catalysed by UDP-N-acetylglucosamine--N-acetylmuramyl-(pentapeptide) pyrophosphoryl-undecaprenol N-acetylglucosamine transferase: murG (ACM0P2_14840).
  UDP-glucose <=> D-Glucose 1-phosphate. UDP-glucose + H2O <=> UMP + D-Glucose 1-phosphate (R00287, EC 3.6.1.9). Catalysed by nucleoside triphosphate diphosphatase: mazG.
  UDP-glucose <=> Cellulose. UDP-glucose + Cellulose <=> UDP + Cellulose (R02889, EC 2.4.1.12). Catalysed by cellulose synthase (UDP-forming): bcsA (ACM0P2_16580).
  L-Formylkynurenine <=> Formylanthranilate. L-Formylkynurenine + H2O <=> Formylanthranilate + L-Alanine (R03936, EC 3.7.1.3). Catalysed by kynureninase: kynU.
  Anthranilate <=> L-Kynurenine. L-Kynurenine + H2O <=> Anthranilate + L-Alanine (R00987, EC 3.7.1.3). Catalysed by kynureninase: kynU.
  3-Hydroxyanthranilate <=> Cinnavalininate. 2 3-Hydroxyanthranilate + 4 Oxygen <=> Cinnavalininate + 2 Superoxide + 2 Hydrogen peroxide + 2 H+ (R02670, EC 1.11.1.21, 1.11.1.6). Catalysed by catalase: ACM0P2_12240; catalase-peroxidase: katG.
  Nicotinate D-ribonucleotide <=> Deamino-NAD+. Deamino-NAD+ + H2O <=> AMP + Nicotinate D-ribonucleotide (R03004, EC 3.6.1.22, 3.6.1.9). Catalysed by NAD+ diphosphatase: nudC (ACM0P2_18365); nucleoside triphosphate diphosphatase: mazG.
  NAD+ <=> NADP+. ATP + NAD+ <=> ADP + NADP+ (R00104, EC 2.7.1.23). Catalysed by NAD+ kinase: nadK (ACM0P2_07275).
  NAD+ <=> NADP+. NADPH + NAD+ <=> NADP+ + NADH (R00112, EC 1.6.1.1). Catalysed by NAD(P) transhydrogenase: sthA (ACM0P2_16220).
  NAD+ <=> Nicotinamide. NAD+ + Histone N6-acetyl-L-lysine + H2O <=> Nicotinamide + Histone-L-lysine + O-Acetyl-ADP-ribose + H+ (R10633, EC 2.3.1.286). Catalysed by NAD-dependent protein deacetylase/lipoamidase: cobB (ACM0P2_10700).
  NAD+ <=> Nicotinamide. NAD+ + Protein N6-acetyl-L-lysine + H2O <=> Nicotinamide + Protein lysine + O-Acetyl-ADP-ribose + H+ (R10634, EC 2.3.1.286). Catalysed by NAD-dependent protein deacetylase/lipoamidase: cobB.
  dGDP <=> dGTP. dGTP + Pyruvate <=> dGDP + Phosphoenolpyruvate (R01858, EC 2.7.1.40). Catalysed by pyruvate kinase: pyk.
  dGDP <=> dGMP. ATP + dGMP <=> ADP + dGDP (R02090, EC 2.7.4.8). Catalysed by guanylate kinase: gmk.
  dCDP <=> dCMP. ATP + dCMP <=> ADP + dCDP (R01665, EC 2.7.4.25). Catalysed by CMP/dCMP kinase: cmk.
  L-Alanine <=> Pyruvate. L-Alanine + NAD+ + H2O <=> Pyruvate + Ammonia + NADH + H+ (R00396, EC 1.4.1.1). Catalysed by alanine dehydrogenase: ald (ACM0P2_10865).
  L-Alanine <=> D-Alanine (R00401, EC 5.1.1.1). Catalysed by alanine racemase: alr (ACM0P2_02345).
  Indole <=> L-Tryptophan. L-Serine + Indole <=> L-Tryptophan + H2O (R00674, EC 4.2.1.20). Catalysed by tryptophan synthase alpha chain: trpA.
  Thymidine <=> dTMP. ATP + Thymidine <=> ADP + dTMP (R01567, EC 2.7.1.21). Catalysed by thymidine kinase: ACM0P2_14160.
  dTTP <=> dTMP. dTTP + H2O <=> dTMP + Diphosphate (R11323, EC 3.6.1.9). Catalysed by nucleoside triphosphate diphosphatase: mazG.
  dTMP <=> Thymine. dTMP + H2O <=> Thymine + 2-Deoxy-D-ribose 1-phosphate (R12956, EC 3.2.2.10). Catalysed by pyrimidine/purine-5'-nucleotide nucleosidase: ppnN.
  Thymidine <=> dTMP. dTMP + H2O <=> Thymidine + Orthophosphate (R01569, EC 3.1.3.89). Catalysed by 5'-deoxynucleotidase: yfbR.
  7,8-Diaminononanoate <=> 8-Amino-7-(carboxyamino)nonanoate. 7,8-Diaminononanoate + CO2 <=> 8-Amino-7-(carboxyamino)nonanoate (R12933, EC 6.3.3.3). Catalysed by dethiobiotin synthetase: bioD.
  3-Hydroxypimeloyl-CoA <=> 3-Oxopimeloyl-CoA. 3-Hydroxypimeloyl-CoA + NAD+ <=> 3-Oxopimeloyl-CoA + NADH + H+ (R05305, EC 1.1.1.35). Catalysed by 3-hydroxyacyl-CoA dehydrogenase / enoyl-CoA hydratase / 3-hydroxybutyryl-CoA epimerase: fadJ; 3-hydroxyacyl-CoA dehydrogenase / enoyl-CoA hydratase / 3-hydroxybutyryl-CoA epimerase / enoyl-CoA isomerase: fadB.
  Biotin <=> Biotinyl-5'-AMP. ATP + Biotin <=> Diphosphate + Biotinyl-5'-AMP (R01074, EC 6.3.4.15). Catalysed by BirA family transcriptional regulator, biotin operon repressor / biotin---[acetyl-CoA-carboxylase] ligase: birA (ACM0P2_17080).
  Biotinyl-5'-AMP <=> Holo-[carboxylase]. Biotinyl-5'-AMP + Apo-[carboxylase] <=> AMP + Holo-[carboxylase] (R05145, EC 6.3.4.15). Catalysed by BirA family transcriptional regulator, biotin operon repressor / biotin---[acetyl-CoA-carboxylase] ligase: birA.
  Maltose <=> D-Glucose. Amylose + n D-Glucose <=> n Maltose (R05196, EC 2.4.1.25). Catalysed by 4-alpha-glucanotransferase: malQ.
  Tetrahydrobiopterin <=> 4a-Hydroxytetrahydrobiopterin. L-Phenylalanine + Tetrahydrobiopterin + Oxygen <=> L-Tyrosine + 4a-Hydroxytetrahydrobiopterin (R07211, EC 1.14.16.1). Catalysed by phenylalanine-4-hydroxylase: phhA.
  Tetrahydrobiopterin <=> 7,8-Dihydrobiopterin. Tetrahydrobiopterin + NADP+ <=> 7,8-Dihydrobiopterin + NADPH + H+ (R11765, EC 1.5.1.3). Catalysed by dihydrofolate reductase: folA.
  S-Formylglutathione <=> Formate. S-Formylglutathione + H2O <=> Formate + Glutathione (R00527, EC 3.1.2.12). Catalysed by S-formylglutathione hydrolase: fghA (ACM0P2_16475).
  Ureidoacrylate <=> Aminoacrylate. Ureidoacrylate + H2O <=> Aminoacrylate + Carbamate (R09980, EC 3.5.1.110). Catalysed by ureidoacrylate peracid hydrolase: rutB.
  Propanoate <=> Propanoyl-CoA. ATP + Propanoate + CoA <=> AMP + Diphosphate + Propanoyl-CoA (R00925, EC 6.2.1.1, 6.2.1.17). Catalysed by acetyl-CoA synthetase: acs; propionyl-CoA synthetase: ACM0P2_07355.
  D-Tagatose 6-phosphate <=> D-Tagatose 1,6-bisphosphate. D-Tagatose 6-phosphate + ATP <=> D-Tagatose 1,6-bisphosphate + ADP (R03236, EC 2.7.1.11). Catalysed by 6-phosphofructokinase 1: ACM0P2_10280.
  D-Tagatose 6-phosphate <=> D-Tagatose 1,6-bisphosphate. CTP + D-Tagatose 6-phosphate <=> CDP + D-Tagatose 1,6-bisphosphate (R03237, EC 2.7.1.11). Catalysed by 6-phosphofructokinase 1: ACM0P2_10280.
  D-Tagatose 6-phosphate <=> D-Tagatose 1,6-bisphosphate. UTP + D-Tagatose 6-phosphate <=> UDP + D-Tagatose 1,6-bisphosphate (R03238, EC 2.7.1.11). Catalysed by 6-phosphofructokinase 1: ACM0P2_10280.
  D-Tagatose 6-phosphate <=> D-Tagatose 1,6-bisphosphate. ITP + D-Tagatose 6-phosphate <=> IDP + D-Tagatose 1,6-bisphosphate (R03239, EC 2.7.1.11). Catalysed by 6-phosphofructokinase 1: ACM0P2_10280.
  myo-Inositol 4-phosphate <=> myo-Inositol. myo-Inositol 4-phosphate + H2O <=> myo-Inositol + Orthophosphate (R01186, EC 3.1.3.25). Catalysed by myo-inositol-1(or 4)-monophosphatase: suhB.
  L-Glutamate 5-semialdehyde <=> L-Glutamate. L-Glutamate 5-semialdehyde + NAD+ + H2O <=> L-Glutamate + NADH + H+ (R00245, EC 1.2.1.88). Catalysed by RHH-type transcriptional regulator, proline utilization regulon repressor / proline dehydrogenase / delta 1-pyrroline-5-carboxylate dehydrogenase: putA.
  3'-Phosphoadenylyl sulfate <=> Adenylyl sulfate. 3'-Phosphoadenylyl sulfate + H2O <=> Adenylyl sulfate + Orthophosphate (R00508, EC 3.1.3.7). Catalysed by 3'(2'), 5'-bisphosphate nucleotidase: cysQ (ACM0P2_06405), cysQ (ACM0P2_19350).
  sn-Glycerol 3-phosphate <=> Glycerone phosphate. sn-Glycerol 3-phosphate + NAD+ <=> Glycerone phosphate + NADH + H+ (R00842, EC 1.1.1.94). Catalysed by glycerol-3-phosphate dehydrogenase (NAD(P)+): gpsA (ACM0P2_02055).
  sn-Glycerol 3-phosphate <=> Glycerone phosphate. sn-Glycerol 3-phosphate + NADP+ <=> Glycerone phosphate + NADPH + H+ (R00844, EC 1.1.1.94). Catalysed by glycerol-3-phosphate dehydrogenase (NAD(P)+): gpsA.
  sn-Glycerol 3-phosphate <=> Glycerol. ATP + Glycerol <=> ADP + sn-Glycerol 3-phosphate (R00847, EC 2.7.1.30). Catalysed by glycerol kinase: glpK (ACM0P2_01165).
  sn-Glycerol 3-phosphate <=> Glycerone phosphate. sn-Glycerol 3-phosphate + FAD <=> Glycerone phosphate + FADH2 (R00848, EC 1.1.5.3). Catalysed by glycerol-3-phosphate dehydrogenase: glpD (ACM0P2_01175).
  N-Acetyl-D-glucosamine 6-phosphate <=> D-Glucosamine 6-phosphate. N-Acetyl-D-glucosamine 6-phosphate + H2O <=> D-Glucosamine 6-phosphate + Acetate (R02059, EC 3.5.1.25). Catalysed by N-acetylglucosamine-6-phosphate deacetylase: nagA (ACM0P2_14590).
  N-Acetyl-D-glucosamine 6-phosphate <=> N-Acetylmuramic acid 6-phosphate. (R)-Lactate + N-Acetyl-D-glucosamine 6-phosphate <=> N-Acetylmuramic acid 6-phosphate + H2O (R08555, EC 4.2.1.126). Catalysed by N-acetylmuramic acid 6-phosphate etherase: murQ (ACM0P2_02340).
  Phosphatidylethanolamine <=> Phosphatidate. Phosphatidylethanolamine + H2O <=> Ethanolamine + Phosphatidate (R02051, EC 3.1.4.4). Catalysed by phospholipase D1/2: ACM0P2_16100.
  CDP-diacylglycerol <=> Phosphatidylglycerophosphate. CDP-diacylglycerol + sn-Glycerol 3-phosphate <=> CMP + Phosphatidylglycerophosphate (R01801, EC 2.7.8.5). Catalysed by CDP-diacylglycerol---glycerol-3-phosphate 3-phosphatidyltransferase: pgsA (ACM0P2_10735).
  D-Glucose 6-phosphate <=> D-Glucose. ATP + D-Glucose <=> ADP + D-Glucose 6-phosphate (R00299, EC 2.7.1.2). Catalysed by glucokinase: ACM0P2_12085.
  D-Glucose 6-phosphate <=> D-Fructose 6-phosphate (R00771, EC 5.3.1.9). Catalysed by glucose-6-phosphate isomerase: pgi.
  Glutathione <=> Cys-Gly. Glutathione + H2O <=> Cys-Gly + L-Glutamate (R00494, EC 3.4.19.13). Catalysed by gamma-glutamyltranspeptidase / glutathione hydrolase: ggt (ACM0P2_01790), ggt (ACM0P2_02315), ggt (ACM0P2_11230).
  Cys-Gly <=> Glycine + L-Cysteine. Cys-Gly + H2O <=> L-Cysteine + Glycine (R00899, EC 3.4.11.1, 3.4.11.2, 3.4.11.23). Catalysed by leucyl aminopeptidase: pepA (ACM0P2_15715); aminopeptidase N: pepN (ACM0P2_10465); PepB aminopeptidase: pepB (ACM0P2_17895).
  Glutathione <=> (5-L-Glutamyl)-L-amino acid. Glutathione + L-Amino acid <=> Cys-Gly + (5-L-Glutamyl)-L-amino acid (R01262, EC 2.3.2.2). Catalysed by gamma-glutamyltranspeptidase / glutathione hydrolase: ggt.
  R-S-Glutathione <=> R-S-Cysteinylglycine. R-S-Glutathione + H2O <=> R-S-Cysteinylglycine + L-Glutamate (R03916, EC 2.3.2.2). Catalysed by gamma-glutamyltranspeptidase / glutathione hydrolase: ggt.
  R-S-Cysteinylglycine <=> S-Substituted L-cysteine. R-S-Cysteinylglycine + H2O <=> S-Substituted L-cysteine + Glycine (R04951, EC 3.4.11.1, 3.4.11.2, 3.4.11.23). Catalysed by leucyl aminopeptidase: pepA; aminopeptidase N: pepN; PepB aminopeptidase: pepB.
  Glutathione disulfide <=> Glutathione. 2 Glutathione + NADP+ <=> Glutathione disulfide + NADPH + H+ (R00115, EC 1.8.1.7). Catalysed by glutathione reductase (NADPH): gorA (ACM0P2_17645).
  Glutathione disulfide <=> Glutathione. 2 Glutathione + ROOH <=> Glutathione disulfide + H2O + ROH (R12578, EC 1.11.1.27). Catalysed by glutaredoxin/glutathione-dependent peroxiredoxin: ACM0P2_00795.
  Peptide <=> L-Proline. Peptide + H2O <=> L-Proline + Peptide (R00135, EC 3.4.11.5). Catalysed by proline iminopeptidase: pip (ACM0P2_17830).
  L-Asparagine <=> L-Aspartate. L-Asparagine + H2O <=> L-Aspartate + Ammonia (R00485, EC 3.5.1.1). Catalysed by L-asparaginase: ansA (ACM0P2_09285).
  L-Asparagine <=> L-Aspartate. ATP + L-Aspartate + L-Glutamine + H2O <=> AMP + Diphosphate + L-Asparagine + L-Glutamate (R00578, EC 6.3.5.4). Catalysed by asparagine synthase (glutamine-hydrolysing): asnB (ACM0P2_06375), asnB (ACM0P2_13960).
  ITP <=> IDP. ITP + H2O <=> IDP + Orthophosphate (R00719, EC 3.6.1.73). Catalysed by inosine/xanthosine triphosphatase: yjjX (ACM0P2_19335).
  ITP <=> IMP. ITP + H2O <=> IMP + Diphosphate (R00720, EC 3.6.1.66, 3.6.1.8). Catalysed by nucleoside triphosphate diphosphatase: mazG.
  ITP <=> IDP. ATP + IDP <=> ADP + ITP (R00722, EC 2.7.4.6). Catalysed by nucleoside-diphosphate kinase: ndk.
  Ethanol <=> Acetaldehyde. Ethanol + NADP+ <=> Acetaldehyde + NADPH + H+ (R00746, EC 1.1.1.2). Catalysed by alcohol/geraniol dehydrogenase (NADP+): ahr (ACM0P2_07600).
  ADP-ribose <=> D-Ribose 5-phosphate. ADP-ribose + H2O <=> AMP + D-Ribose 5-phosphate (R01054, EC 3.6.1.13, 3.6.1.-). Catalysed by ADP-ribose diphosphatase: nudF (ACM0P2_02815); ADP compounds hydrolase: nudE (ACM0P2_19345).
  D-Xylose <=> D-Xylulose (R01432, EC 5.3.1.5). Catalysed by xylose isomerase: xylA.
  Deoxycytidine <=> dCMP. dCMP + H2O <=> Deoxycytidine + Orthophosphate (R01664, EC 3.1.3.89). Catalysed by 5'-deoxynucleotidase: yfbR.
  O-Acetyl-L-homoserine <=> L-Homoserine. Acetyl-CoA + L-Homoserine <=> CoA + O-Acetyl-L-homoserine (R01776, EC 2.3.1.31). Catalysed by homoserine O-succinyltransferase/O-acetyltransferase: metA.
  Nicotinamide D-ribonucleotide <=> NAD+. NAD+ + H2O <=> AMP + Nicotinamide D-ribonucleotide (R00103, EC 3.6.1.22, 3.6.1.9). Catalysed by NAD+ diphosphatase: nudC; nucleoside triphosphate diphosphatase: mazG.
  Nicotinamide D-ribonucleotide <=> NAD+. ATP + Nicotinamide D-ribonucleotide <=> Diphosphate + NAD+ (R00137, EC 2.7.7.18). Catalysed by nicotinate-nucleotide adenylyltransferase: nadD.
  L-Rhamnose <=> L-Rhamnulose (R02437, EC 5.3.1.14). Catalysed by L-rhamnose isomerase / sugar isomerase: rhaI (ACM0P2_20730).
  Deoxycytidine <=> Deoxyuridine. Deoxycytidine + H2O <=> Deoxyuridine + Ammonia (R02485, EC 3.5.4.5). Catalysed by cytidine deaminase: cdd.
  Deoxyuridine <=> dUMP. ATP + Deoxyuridine <=> ADP + dUMP (R02099, EC 2.7.1.21). Catalysed by thymidine kinase: ACM0P2_14160.
  Deoxyuridine <=> dUMP. dUMP + H2O <=> Deoxyuridine + Orthophosphate (R02102, EC 3.1.3.89). Catalysed by 5'-deoxynucleotidase: yfbR.
  (R)-S-Lactoylglutathione <=> Methylglyoxal. (R)-S-Lactoylglutathione <=> Glutathione + Methylglyoxal (R02530, EC 4.4.1.5). Catalysed by lactoylglutathione lyase: gloA (ACM0P2_05995), gloA (ACM0P2_14370).
  beta-D-Fructose 6-phosphate <=> alpha-D-Glucose 6-phosphate. alpha-D-Glucose 6-phosphate <=> beta-D-Fructose 6-phosphate (R02740, EC 5.3.1.9). Catalysed by glucose-6-phosphate isomerase: pgi.
  (3R)-3-Hydroxyacyl-[acyl-carrier protein] <=> trans-2,3-Dehydroacyl-[acyl-carrier protein]. (3R)-3-Hydroxyacyl-[acyl-carrier protein] <=> trans-2,3-Dehydroacyl-[acyl-carrier protein] + H2O (R10208, EC 4.2.1.59). Catalysed by 3-hydroxyacyl-[acyl-carrier protein] dehydratase / trans-2-decenoyl-[acyl-carrier protein] isomerase: fabA.
  UDP-N-acetylmuramoyl-L-alanine <=> UDP-N-acetylmuramoyl-L-alanyl-D-glutamate. ATP + UDP-N-acetylmuramoyl-L-alanine + D-Glutamate <=> ADP + Orthophosphate + UDP-N-acetylmuramoyl-L-alanyl-D-glutamate (R02783, EC 6.3.2.9). Catalysed by UDP-N-acetylmuramoylalanine--D-glutamate ligase: murD (ACM0P2_14850).
  UDPMurNAc(oyl-L-Ala-D-gamma-Glu-L-Lys-D-Ala-D-Ala) <=> MurAc(oyl-L-Ala-D-gamma-Glu-L-Lys-D-Ala-D-Ala)-diphospho-undecaprenol. UDPMurNAc(oyl-L-Ala-D-gamma-Glu-L-Lys-D-Ala-D-Ala) + di-trans,poly-cis-Undecaprenyl phosphate <=> UMP + MurAc(oyl-L-Ala-D-gamma-Glu-L-Lys-D-Ala-D-Ala)-diphospho-undecaprenol (R05629, EC 2.7.8.13). Catalysed by phospho-N-acetylmuramoyl-pentapeptide-transferase: mraY.
  MurAc(oyl-L-Ala-D-gamma-Glu-L-Lys-D-Ala-D-Ala)-diphospho-undecaprenol <=> Undecaprenyl-diphospho-N-acetylmuramoyl-(N-acetylglucosamine)-L-alanyl-gamma-D-glutamyl-L-lysyl-D-alanyl-D-alanine. MurAc(oyl-L-Ala-D-gamma-Glu-L-Lys-D-Ala-D-Ala)-diphospho-undecaprenol + UDP-N-acetyl-alpha-D-glucosamine <=> Undecaprenyl-diphospho-N-acetylmuramoyl-(N-acetylglucosamine)-L-alanyl-gamma-D-glutamyl-L-lysyl-D-alanyl-D-alanine + UDP (R05662, EC 2.4.1.227). Catalysed by UDP-N-acetylglucosamine--N-acetylmuramyl-(pentapeptide) pyrophosphoryl-undecaprenol N-acetylglucosamine transferase: murG.
  Leukotriene B4 <=> Leukotriene A4. Leukotriene A4 + H2O <=> Leukotriene B4 (R03057, EC 3.3.2.6). Catalysed by leukotriene-A4 hydrolase: ACM0P2_04245.
  Cyanate <=> Carbamate. Cyanate + H+ + HCO3- <=> CO2 + Carbamate (R03546, EC 4.2.1.104). Catalysed by cyanate lyase: cynS (ACM0P2_07695).
  Carbamate <=> Carbamoyl phosphate. ATP + Carbamate <=> ADP + Carbamoyl phosphate (R01395, EC 6.3.5.5). Catalysed by carbamoyl-phosphate synthase large subunit: ACM0P2_05215, carB; carbamoyl-phosphate synthase small subunit: carA.
  Glutaminyl-tRNA <=> L-Glutamine. ATP + L-Glutamine + tRNA(Gln) <=> AMP + Diphosphate + Glutaminyl-tRNA (R03652, EC 6.1.1.18). Catalysed by glutaminyl-tRNA synthetase: glnS (ACM0P2_10145).
  Phylloquinone <=> Phylloquinol. Phylloquinone + NADH + H+ <=> Phylloquinol + NAD+ (R03816, EC 1.6.5.2). Catalysed by NAD(P)H dehydrogenase (quinone): wrbA.
  3-Hydroxyisovaleryl-CoA <=> 3-Methylcrotonyl-CoA. 3-Hydroxyisovaleryl-CoA <=> 3-Methylcrotonyl-CoA + H2O (R04137, EC 4.2.1.17). Catalysed by 3-hydroxyacyl-CoA dehydrogenase / enoyl-CoA hydratase / 3-hydroxybutyryl-CoA epimerase: fadJ; 3-hydroxyacyl-CoA dehydrogenase / enoyl-CoA hydratase / 3-hydroxybutyryl-CoA epimerase / enoyl-CoA isomerase: fadB.
  (2S,3S)-3-Hydroxy-2-methylbutanoyl-CoA <=> 2-Methylacetoacetyl-CoA. (2S,3S)-3-Hydroxy-2-methylbutanoyl-CoA + NAD+ <=> 2-Methylacetoacetyl-CoA + NADH + H+ (R04203, EC 1.1.1.35). Catalysed by 3-hydroxyacyl-CoA dehydrogenase / enoyl-CoA hydratase / 3-hydroxybutyryl-CoA epimerase: fadJ; 3-hydroxyacyl-CoA dehydrogenase / enoyl-CoA hydratase / 3-hydroxybutyryl-CoA epimerase / enoyl-CoA isomerase: fadB.
  (2S,3S)-3-Hydroxy-2-methylbutanoyl-CoA <=> 2-Methylbut-2-enoyl-CoA. (2S,3S)-3-Hydroxy-2-methylbutanoyl-CoA <=> 2-Methylbut-2-enoyl-CoA + H2O (R04204, EC 4.2.1.17). Catalysed by 3-hydroxyacyl-CoA dehydrogenase / enoyl-CoA hydratase / 3-hydroxybutyryl-CoA epimerase: fadJ; 3-hydroxyacyl-CoA dehydrogenase / enoyl-CoA hydratase / 3-hydroxybutyryl-CoA epimerase / enoyl-CoA isomerase: fadB.
  O-1-Alk-1-enyl-2-acyl-sn-glycero-3-phosphoethanolamine <=> 2-Acyl-1-(1-alkenyl)-sn-glycero-3-phosphate. O-1-Alk-1-enyl-2-acyl-sn-glycero-3-phosphoethanolamine + H2O <=> 2-Acyl-1-(1-alkenyl)-sn-glycero-3-phosphate + Ethanolamine (R07385, EC 3.1.4.4). Catalysed by phospholipase D1/2: ACM0P2_16100.
  Selenohomocysteine <=> L-Selenomethionine. Selenohomocysteine + 5-Methyltetrahydropteroyltri-L-glutamate <=> L-Selenomethionine + Tetrahydropteroyltri-L-glutamate (R09365, EC 2.1.1.13). Catalysed by 5-methyltetrahydrofolate--homocysteine methyltransferase: metH.
  Chloroacetic acid <=> Glycolate. Chloroacetic acid + H2O <=> Glycolate + Hydrochloric acid (R05287, EC 3.8.1.2). Catalysed by 2-haloacid dehalogenase: ACM0P2_01475.
  Reduced riboflavin <=> Riboflavin. Reduced riboflavin + NADP+ <=> Riboflavin + NADPH + H+ (R05707, EC 1.5.1.41). Catalysed by NAD(P)H-flavin reductase: fre.
  Reduced riboflavin <=> Riboflavin. Reduced riboflavin + NAD+ <=> Riboflavin + NADH + H+ (R09750, EC 1.5.1.41). Catalysed by NAD(P)H-flavin reductase: fre.
  (S)-2-Aminobutanoate <=> 2-Oxobutanoate. (S)-2-Aminobutanoate + 2-Oxoglutarate <=> 2-Oxobutanoate + L-Glutamate (R10991, EC 2.6.1.42). Catalysed by branched-chain amino acid aminotransferase: ACM0P2_01600.
  (S)-2-Aminobutanoate <=> gamma-L-Glutamyl-L-2-aminobutyrate. ATP + L-Glutamate + (S)-2-Aminobutanoate <=> ADP + Orthophosphate + gamma-L-Glutamyl-L-2-aminobutyrate (R10993, EC 6.3.2.2). Catalysed by glutamate---cysteine ligase: gshA.
  gamma-L-Glutamyl-L-2-aminobutyrate <=> Ophthalmate. ATP + gamma-L-Glutamyl-L-2-aminobutyrate + Glycine <=> ADP + Orthophosphate + Ophthalmate (R10994, EC 6.3.2.3). Catalysed by glutathione synthase: gshB.
  H. pylori KDO2-lipid IVA <=> Stearoyl-KDO2-lipid IVA. Octadecanoyl-[acyl-carrier protein] + H. pylori KDO2-lipid IVA <=> Stearoyl-KDO2-lipid IVA + Acyl-carrier protein (R12193, EC 2.3.1.-). Catalysed by Kdo2-lipid IVA lauroyltransferase/acyltransferase: lpxL.
  Acyl-[acyl-carrier protein] <=> Acyl phosphate. Acyl-[acyl-carrier protein] + Orthophosphate <=> Acyl phosphate + Acyl-carrier protein (R12240, EC 2.3.1.274). Catalysed by phosphate acyltransferase: plsX (ACM0P2_08645).
  Acyl-[acyl-carrier protein] + Malonyl-[acyl-carrier protein] <=> 3-Oxoacyl-[acyl-carrier protein] + CO2 + Acyl-carrier protein (R02768, EC 2.3.1.179, 2.3.1.41). Catalysed by 3-oxoacyl-[acyl-carrier-protein] synthase I: fabB; 3-oxoacyl-[acyl-carrier-protein] synthase II: fabF.

[Other genes on the map]
  ccoN (ACM0P2_10620): cytochrome c oxidase cbb3-type subunit I [K00404; EC 7.1.1.9]
  ccoO (ACM0P2_10625): cytochrome c oxidase cbb3-type subunit II [K00405]
  ccoP (ACM0P2_10635): cytochrome c oxidase cbb3-type subunit III [K00406]
  ACM0P2_10630: cbb3-type cytochrome oxidase subunit 3 [K00407]
  petA (ACM0P2_03520): ubiquinol-cytochrome c reductase iron-sulfur subunit [K00411; EC 7.1.1.8]
  cydX (ACM0P2_18610): cytochrome bd-I ubiquinol oxidase subunit X [K00424; EC 7.1.1.7]
  atpB (ACM0P2_19910): F-type H+-transporting ATPase subunit a [K02108]
  atpF (ACM0P2_19900): F-type H+-transporting ATPase subunit b [K02109]
  atpE (ACM0P2_19905): F-type H+-transporting ATPase subunit c [K02110]
  atpA (ACM0P2_19890): F-type H+/Na+-transporting ATPase subunit alpha [K02111; EC 7.1.2.2, 7.2.2.1]
  atpD (ACM0P2_19880): F-type H+/Na+-transporting ATPase subunit beta [K02112; EC 7.1.2.2, 7.2.2.1]
  atpH (ACM0P2_19895): F-type H+-transporting ATPase subunit delta [K02113]
  atpG (ACM0P2_19885): F-type H+-transporting ATPase subunit gamma [K02115]
  ctaD (ACM0P2_19545): cytochrome c oxidase subunit I [K02274; EC 7.1.1.9]
  coxB (ACM0P2_19550): cytochrome c oxidase subunit II [K02275; EC 7.1.1.9]
  cyoD (ACM0P2_19020): cytochrome o ubiquinol oxidase subunit IV [K02300]
  mrcB (ACM0P2_01760): penicillin-binding protein 1B [K05365; EC 2.4.99.28, 3.4.16.4]
  mrdA (ACM0P2_09320): penicillin-binding protein 2 [K05515; EC 3.4.16.4]

[Modules complete in this genome]
  Valine/isoleucine biosynthesis, pyruvate => valine / 2-oxobutanoate => isoleucine (M00019)
  Cysteine biosynthesis, serine => cysteine (M00021)
  Shikimate pathway, phosphoenolpyruvate + erythrose-4P => chorismate (M00022)
  Tryptophan biosynthesis, chorismate => tryptophan (M00023)
  Histidine biosynthesis, PRPP => histidine (M00026)
  De novo purine biosynthesis, PRPP + glutamine => IMP (M00048)
  Adenine ribonucleotide biosynthesis, IMP => ADP,ATP (M00049)
  Cytochrome c oxidase, cbb3-type (M00156)
  Leucine degradation, leucine => acetoacetate + acetyl-CoA (M00036)
  CMP-KDO biosynthesis, ribulose-5P => CMP-KDO (M00063)
  Histidine degradation, histidine => N-formiminoglutamate => glutamate (M00045)
  Succinate dehydrogenase, prokaryotes (M00149)
  Citrate cycle, first carbon oxidation, oxaloacetate => 2-oxoglutarate (M00010)
  Citrate cycle, second carbon oxidation, 2-oxoglutarate => oxaloacetate (M00011)
  Glyoxylate cycle (M00012)
  Glycolysis, core module involving three-carbon compounds (M00002)
  Gluconeogenesis, oxaloacetate => fructose-6P (M00003)
  Pentose phosphate pathway, oxidative phase, glucose-6P => ribulose-5P (M00006)
  Glycolysis (Embden-Meyerhof pathway), glucose => pyruvate (M00001)
  Ubiquinone biosynthesis, prokaryotes, chorismate (+ polyprenyl-PP) => ubiquinol (M00117)
  Glutathione biosynthesis, glutamate => glutathione (M00118)
  Pentose phosphate pathway, non-oxidative phase, fructose-6P => ribose-5P (M00007)
  Entner-Doudoroff pathway, glucose-6P => glyceraldehyde-3P + pyruvate (M00008)
  Lysine biosynthesis, succinyl-DAP pathway, aspartate => lysine (M00016)
  Coenzyme A biosynthesis, pantothenate => CoA (M00120)
  Heme biosynthesis, plants and bacteria, glutamate => heme (M00121)
  Biotin biosynthesis, pimeloyl-ACP/CoA => biotin (M00123)
  Pyridoxal phosphate biosynthesis, erythrose-4P => pyridoxal-P (M00124)
  Assimilatory sulfate reduction, sulfate => H2S (M00176)
  Cytochrome bc1 complex respiratory unit (M00151)
  Cytochrome c oxidase, prokaryotes (M00155)
  UDP-Glc biosynthesis, Glc => UDP-Glc (M00549)
  Betaine biosynthesis, choline => betaine (M00555)
  Galactose degradation, Leloir pathway, galactose => alpha-D-glucose-1P (M00632)
  UDP-Gal biosynthesis, Gal => UDP-Gal (M00554)
  Isoleucine biosynthesis, threonine => 2-oxobutanoate => isoleucine (M00570)
  F-type ATPase, prokaryotes and chloroplasts (M00157)
  Phosphate acetyltransferase-acetate kinase pathway, acetyl-CoA => acetate (M00579)
  Leucine biosynthesis, 2-oxoisovalerate => 2-oxoisocaproate (M00432)
  Fatty acid biosynthesis, elongation (M00083)
  CAM (Crassulacean acid metabolism), dark (M00168)
  Pyruvate oxidation, pyruvate => acetyl-CoA (M00307)
  beta-Oxidation (M00087)
  Phosphatidylethanolamine (PE) biosynthesis, PA => PS => PE (M00093)
  Glycogen degradation, glycogen => glucose-6P (M00855)
  dTDP-L-Rha biosynthesis, Glc-1P => dTDP-L-Rha (M00793)
  Glycogen biosynthesis, glucose-1P => glycogen/starch (M00854)
  Lipoic acid biosynthesis, plants and bacteria, octanoyl-ACP => dihydrolipoyl-E2/H (M00881)
  Proline degradation, proline => glutamate (M00970)
  UDP-GlcNAc biosynthesis, prokaryotes, Fru-6P => UDP-GlcNAc (M00909)
  UDP-MurNAc biosynthesis, Fru-6P => UDP-MurNAc (M00995)
  GDP-L-Fuc biosynthesis, GDP-Man => GDP-L-Fuc (M01016)
  Methylcitrate cycle (M00982)
